S-Adenosyl-L-Methionine Biosynthesis (SMP0453825)

Organism: Pseudoflavonifractor capillosus ATCC 29799
Category: Metabolite Pathway / Metabolic
Propagated by homology from SMP0000857

Summary:
S-adenosyl-L-methionine biosynthesis(SAM) is synthesized in the cytosol of the cell from L-methionine and ATP. This reaction is catalyzed by methionine adenosyltransferase. L methione is taken up from the environment through a complex reaction coupled transport and then proceeds too synthesize the s adenosylmethionine through a adenosylmethionine synthase. S-adenosylmethionine then interacts with a hydrogen ion through an adenosylmethionine decarboxylase resulting in a carbon dioxide and a S-adenosyl 3-methioninamine. This compound interacts with a putrescine through a spermidine synthase resulting in a spermidine, a hydrogen ion and a S-methyl-5'-thioadenosine. The latter compound is degraded by interacting with a water molecule through a 5' methylthioadenosine nucleosidase resulting in an adenine and a S-methylthioribose which is then release into the environment